# Cardiolipin Biosynthesis CL(22:5(4Z,7Z,10Z,13Z,16Z)/20:3(11Z,14Z,17Z)/18:4(6Z,9Z,12Z,15Z)/18:0) (SMP0334506)

Organism: Mus musculus
Category: Metabolite Pathway / Metabolic

## Description
Cardiolipin (CL) is an important component of the inner mitochondrial membrane where it constitutes about 20% of the total lipid composition. It is essential for the optimal function of numerous enzymes that are involved in mitochondrial energy metabolism (Wikipedia). Cardiolipin biosynthesis occurs mainly in the mitochondria, but there also exists an alternative synthesis route for CDP-diacylglycerol that takes place in the endoplasmic reticulum. This second route may supplement this pathway. All membrane-localized enzymes are coloured dark green in the image. First, dihydroxyacetone phosphate (or glycerone phosphate) from glycolysis is used by the cytosolic enzyme glycerol-3-phosphate dehydrogenase [NAD(+)] to synthesize sn-glycerol 3-phosphate. Second, the mitochondrial outer membrane enzyme glycerol-3-phosphate acyltransferase esterifies an acyl-group to the sn-1 position of sn-glycerol 3-phosphate to form 1-acyl-sn-glycerol 3-phosphate (lysophosphatidic acid or LPA). Third, the enzyme 1-acyl-sn-glycerol-3-phosphate acyltransferase converts LPA into phosphatidic acid (PA or 1,2-diacyl-sn-glycerol 3-phosphate) by esterifying an acyl-group to the sn-2 position of the glycerol backbone. PA is then transferred to the inner mitochondrial membrane to continue cardiolipin synthesis. Fourth, magnesium-dependent phosphatidate cytidylyltransferase catalyzes the conversion of PA into CDP-diacylglycerol. Fifth, CDP-diacylglycerol--glycerol-3-phosphate 3-phosphatidyltransferase synthesizes phosphatidylglycerophosphate (PGP). Sixth, phosphatidylglycerophosphatase and protein-tyrosine phosphatase dephosphorylates PGP to form phosphatidylglycerol (PG). Last, cardiolipin synthase catalyzes the synthesis of cardiolipin by transferring a phosphatidyl group from a second CDP-diacylglycerol to PG. It requires a divalent metal cation cofactor.

## Reactions among these elements
1. Dihydroxyacetone phosphate + NADH => Glycerol 3-phosphate + NAD; enzyme: Glycerol-3-phosphate dehydrogenase [NAD(+)], cytoplasmic (Gpd1)
2. Osbondoyl-CoA + Glycerol 3-phosphate => Coenzyme A + LysoPA(22:5(4Z,7Z,10Z,13Z,16Z)/0:0); enzyme: Glycerol-3-phosphate acyltransferase (Gpam)

## Proteins
Glycerol-3-phosphate dehydrogenase [NAD(+)], cytoplasmic (Gpd1, P13707); Glycerol-3-phosphate dehydrogenase [NAD(+)], cytoplasmic (Gpd1, Q5DTS5); 1-Acyl-sn-glycerol-3-phosphate acyltransferase epsilon (Agpat5, Q9D1E8); 1-acyl-sn-glycerol-3-phosphate acyltransferase epsilon (Agpat5, Q8CGN6); Phosphatidate cytidylyltransferase 2 (Cds2, Q99L43); Phosphatidate cytidylyltransferase 2 (Cds2, Q6NSU1); CDP-diacylglycerol--glycerol-3-phosphate 3-phosphatidyltransferase, mitochondrial (Pgs1, Q8BHF7); CDP-diacylglycerol--glycerol-3-phosphate 3-phosphatidyltransferase, mitochondrial (Pgs1, Q8R4R7); Phosphatidylglycerophosphatase and protein-tyrosine phosphatase 1 (Ptpmt1, Q66GT5); Phosphatidylglycerophosphatase and protein-tyrosine phosphatase 1 (Ptpmt1, Q9D622); Glycerol-3-phosphate acyltransferase; Cardiolipin synthase

## Genes in the diagram
Gpam, Crls1

## Metabolites
Coenzyme A; Cytidine monophosphate; Cytidine triphosphate; Dihydroxyacetone phosphate; Eicosatrienoyl-CoA; Glycerol 3-phosphate; Hydrogen Ion; LysoPA(22:5(4Z,7Z,10Z,13Z,16Z)/0:0); NAD; NADH; Osbondoyl-CoA; PG(16:0/16:0); Phosphate; Pyrophosphate; Water

## References
PMID 3027100, PMID 3755721, PMID 3015943, PMID 1721057, PMID 16682971, PMID 16141072